Riboflavin metabolism in Bifidobacterium bifidum (metagenomic species pangenome msp_0419)
Subsystem of Gut microbiome atlas model msp_0419, a genome-scale metabolic model of Bifidobacterium bifidum (metagenomic species pangenome msp_0419). It holds 4 reactions.
The model file names no subsystems; reactions are grouped by the subsystem or pathway that their identifiers have in BiGG, VMH, KEGG or MetaCyc, so a group may be only a fragment of its pathway.

- H2O + 5-Amino-6--5-phosphoribitylaminouracil -> Phosphate + H+ + 4--1-D-Ribitylamino-5-aminouracil in the cytosol. pyrimidine phosphatase (EC 3.1.3.-), no gene assigned.
- ATP + FMN -> PPi + FAD in the cytosol. ATP:FMN adenylyltransferase (EC 2.7.7.2), no gene assigned.
- H2O + FMN -> Phosphate + H+ + Riboflavin in the cytosol. Riboflavin-5-phosphate phosphohydrolase (acid optimum) (EC 3.1.3.2), no gene assigned.
- ATP + Riboflavin -> ADP + FMN in the cytosol. ATP:riboflavin 5'-phosphotransferase (EC 2.7.1.26), no gene assigned.